One subsystem of 28131.19 (emmamglass/ProbioticsAndWomensHealth), a genome-scale metabolic model of Prevotella intermedia: 3 reactions and 2 genes.
The model file names no subsystems; reactions are grouped by the subsystem or pathway that their identifiers have in BiGG, VMH, KEGG or MetaCyc, so a group may be only a fragment of its pathway.
The model names genes by KEGG entries, such as pit:PIN17_A1945. These are probably homologs, not this organism's own genes.

- BIOT + ATP -> Biotinyl-5-AMP + PPi in the cytosol. Biotin:CoA ligase (AMP-forming) (EC 6.2.1.11, 6.3.4.10, 6.3.4.11), encoded by pit:PIN17_A1945.
- Apo-[carboxylase] + Biotinyl-5-AMP <-> Holo-[carboxylase] + AMP + 2 H+ in the cytosol. Biotinyl-5'-AMP:apo-[carboxylase] ligase (AMP-forming) (EC 6.3.4.10, 6.3.4.11, 6.3.4.15), encoded by pit:PIN17_A1945.
- Pimeloyl-CoA + L-Alanine + H+ <-> 8-Amino-7-oxononanoate + CoA + CO2 in the cytosol. 6-Carboxyhexanoyl-Coa:L-Alanine C-Carboxyhexanoyltransferase (Decarboxylating) (EC 2.3.1.47), encoded by pit:PIN17_A1483.

Genes: pit:PIN17_A1945, pit:PIN17_A1483

Subsystem: Biotin metabolism